SRR9275011.asm1 (Gibbons-Lab/2021_microbiome_course_data): genome-scale metabolic model of an organism or community that the file does not name
File SRR9275011.asm1.xml.gz in the GitHub repository Gibbons-Lab/2021_microbiome_course_data.
Description: This model was built with CarveMe version 1.5.1

The model has 2236 reactions, 1429 metabolites and 548 genes. Metabolites by compartment: cytosol 971, extracellular space 233, periplasm 225.
The model file names no subsystems; reactions are grouped by the subsystem or pathway that their identifiers have in BiGG, VMH, KEGG or MetaCyc, so a group may be only a fragment of its pathway.

Subsystems (reactions, genes):
- Exchange and demand reactions: 232, 0
- Transport, Inner Membrane: 202, 95
- Transport: 161, 109
- Alternate Carbon Metabolism: 109, 77
- Cofactor and Prosthetic Group Biosynthesis: 102, 72
- Glycerophospholipid metabolism: 94, 9
- Nucleotide Salvage Pathway: 83, 45
- Transport, Outer Membrane Porin: 81, 1
- PHAs Metabolism: 73, 1
- Fatty Acid Metabolism: 65, 12
- Cell Envelope Biosynthesis: 48, 23
- Reactions with no subsystem: 46, 29
- Transport, extracellular: 46, 29
- Inorganic Ion Transport and Metabolism: 44, 37
- Amino Acid Metabolism: 40, 24
- Membrane Lipid Metabolism: 33, 4
- Arginine and proline metabolism: 32, 20
- Purine and Pyrimidine Biosynthesis: 28, 32
- Methionine Metabolism: 28, 18
- Murein Recycling: 26, 11
- Glycolysis / Gluconeogenesis: 23, 25
- Tyrosine, Tryptophan, and Phenylalanine Metabolism: 21, 23
- Transport, Outer Membrane: 20, 0
- Valine, leucine, and isoleucine metabolism: 20, 16
- Amino acids and related molecules: 17, 10
- Cofactor and Prosthetic Group Metabolism: 17, 15
- Histidine metabolism: 16, 13
- Threonine and Lysine Metabolism: 16, 20
- Butanoate metabolism: 15, 9
- Nucleotide Metabolism: 14, 14
- Pentose phosphate pathway: 14, 12
- Cysteine Metabolism: 13, 14
- Citric Acid Cycle: 13, 16
- Oxidative Phosphorylation: 13, 18
- Starch and sucrose metabolism: 13, 11
- Folate Metabolism: 13, 13
- Pyruvate metabolism: 12, 15
- ATP-driven transport: 12, 15
- Purine metabolism: 11, 9
- Glycine and Serine Metabolism: 10, 15
- Carbohydrates and related molecules: 10, 5
- Alternate Carbon and Nitrogen source, Amines and Polyamines Metabolism: 10, 2
- Xenobiotic tolerance: 10, 1
- Murein Biosynthesis: 9, 4
- Glycine, serine and threonine metabolism: 8, 9
- Polyprenyl Metabolism: 8, 3
- Metabolite Repair: 8, 1
- Nucleotides and nucleic acids: 8, 3
- Alanine and Aspartate Metabolism: 7, 12
- Secondary transporters: 7, 4
- Fatty acid activation: 7, 6
- Lipid Metabolism: 7, 3
- Glutamate metabolism: 7, 12
- Transport, ABC system: 6, 9
- Fructose and mannose metabolism: 6, 6
- Pentose and glucuronate interconversions: 6, 3
- Nitrogen metabolism: 6, 3
- Valine, leucine and isoleucine degradation: 6, 4
- Iron uptake and metabolism: 6, 2
- Transport of unknown mechanism: 5, 0
- Pyrimidine metabolism: 5, 4
- Folate biosynthesis: 5, 3
- Glyoxylate Metabolism: 5, 3
- Vitamins and Cofactor Biosynthesis: 5, 1
- Fatty Acid Degradation: 4, 7
- Thiamine metabolism: 4, 2
- Redox Metabolism: 4, 5
- Methylglyoxal Metabolism: 4, 8
- Aromatic Compound degradation: 4, 2
- Transport, solvent extrusion: 4, 2
- Glyoxylate and dicarboxylate metabolism: 4, 4
- Sterol Biosynthesis: 4, 1
- Fatty acid synthesis: 4, 1
- Xylan Metabolism: 4, 2
- Anaplerotic Reactions: 4, 5
- Central Metabolism: 3, 3
- Alanine, aspartate and glutamate metabolism: 3, 2
- Lysine metabolism: 3, 4
- Amino acid metabolism: Valine, Leucine and Isoleucine biosynthesis: 3, 3
- Riboflavin metabolism: 3, 2
- Lysine biosynthesis: 3, 3
- Nucleotides: 3, 1
- Purine metabolism (De novo): 3, 4
- Tryptophan metabolism: 3, 5
- Nicotinate and nicotinamide metabolism: 3, 2
- Phosphate and sulfur: 3, 0
- PEP-dependent transporter: 3, 2
- Galactose metabolism: 3, 2
- Carbohydrate Metabolism: 3, 1
- Cell Wall/Membrane/Envelope Metabolism: 3, 2
- Ubiquinone and other terpenoid-quinone biosynthesis: 2, 0
- Selenoamino acid metabolism: 2, 2
- Stickland Reaction: 2, 2
- Glycerolipid metabolism: 2, 6
- Lysine degradation: 2, 0
- Other Amino Acid Metabolism: 2, 4
- Membrane bioenergetics: 2, 1
- One carbon pool by folate: 2, 1
- Pyrimidine catabolism: 2, 2
- Alternate Carbon, Ascorbate and Aldarate Metabolism: 2, 1
- NAD Metabolism: 2, 2
- Cholesterol metabolism: 2, 2
- Energy Production and Conversion: 2, 1
- Glucan Metabolism: 2, 2
- Lipids: 2, 1
- Mannan Metabolism: 2, 0
- Terpenoid backbone biosynthesis: 2, 1
- Inositol phosphate metabolism: 2, 1
- Propanoate metabolism: 2, 2
- Mannitol Metabolism: 2, 1
- Sulfur metabolism: 2, 0
- Channel-type facilitator: 2, 1
- Biomass and maintenance functions: 2, 1
- Vitamin B6 metabolism: 2, 1
- TCA cycle: 2, 3
- Gluconeogenesis: 2, 1
- Phosphonate and phosphate metabolism: 2, 1
- Inorganic polyphosphates metabolism: 2, 1
- Aminosugar metabolism: 2, 2
- 1 2 Propanediol Catabolism: 1, 0
- Pantothenate and CoA biosynthesis: 1, 0
- Aromatic Compounds Degradation, B Ketoadipate pathway: 1, 0
- Benzoate degradation: 1, 0
- Aromatic Acid Breakdown: 1, 1
- PHB byosynthesis: 1, 1
- Aminosugars metabolism: 1, 1
- Alternate Carbon, Butanediol Metabolism: 1, 1
- Pyruvate Met: 1, 1
- aminophosphonate metabolism: 1, 0
- Coenzymes and prosthetic groups: 1, 1
- Amino acid metabolism: Cysteine and Methionine metabolism: 1, 1
- IMP Biosynthesis: 1, 2
- Ubiquinone Biosynthesis: 1, 0
- Phenylalanine, tyrosine and tryptophan biosynthesis: 1, 2
- beta-Alanine metabolism: 1, 1
- Cofactor and Prosthetic Group Biosynthesis, Pantothenate and CoA Biosynthesis: 1, 1
- Alternate Carbon and Nitrogen source, Dipeptide Metabolism: 1, 1
- Cell Envelope Biosynthesis, Cellulose Metabolism: 1, 1
- Other function: 1, 1
- Carbon metabolism: 1, 0
- Alternate Carbon and Nitrogen source, Ectoine Metabolism: 1, 1
- Alternate Carbon and Nitrogen source, D Amino acids Metabolism: 1, 0
- Methionine Salvage: 1, 0
- Glutathione metabolism: 1, 1
- Phenylacetyl-CoA pathway: 1, 1
- Sulfite metabolism: 1, 0
- Citrate cycle (TCA cycle): 1, 1
- Fatty acid elongation: 1, 1
- L-alpha-aminoadipic acid (L-AAA) biosynthesis: 1, 0
- Laminarine Metabolism: 1, 2
- Alternate Carbon: 1, 1
- Other: 1, 0
- NO3 transport: 1, 0
- Nitrite metabolism: 1, 1
- ORN transport: 1, 1
- Phenylalanine metabolism: 1, 0
- Aromatic Compounds Degradation, Phenylacetyl CoA Catabolom: 1, 0
- Pyruvate metabolism/TCA Reactions: 1, 1
- Calvin cycle/Pentose phosphate pathway: 1, 1
- Translation: 1, 2
- Raffinose Metabolism: 1, 1
- Alternate Carbon source: 1, 1
- Oxidoreduction of electron transfer metabolites: 1, 1
- Thiamin Biosynthesis: 1, 1
- Peptidoglycan Metabolism: 1, 1

Biomass reaction Biomass reaction: 0.000223 10-Formyltetrahydrofolate + 0.513689 L-Alanine + 0.000223 S-Adenosyl-L-methionine + 0.295792 L-Arginine + 0.241055 L-Asparagine + 0.241055 L-Aspartate + 54.1248 ATP + 0.005205 Calcium + 0.005205 Chloride + 0.000576 Coenzyme A + 0.0001 Co2+ + 0.133508 CTP + 0.000709 Copper + 0.09158 L-Cysteine + 0.026166 DATP + 0.027017 DCTP + 0.027017 DGTP + 0.026166 DTTP + 0.000223 Flavin adenine dinucleotide oxidized + 0.006715 Fe2+ + 0.007808 Iron (Fe3+) + 0.26316 L-Glutamine + 0.26316 L-Glutamate + 0.612638 Glycine + 0.215096 GTP + 48.6015 H2O + 0.094738 L-Histidine + 0.290529 L-Isoleucine + 0.195193 Potassium + 0.450531 L-Leucine + 0.343161 L-Lysine + 0.153686 L-Methionine + 0.008675 Magnesium + 0.000223 5,10-Methylenetetrahydrofolate + 0.000691 Manganese + 0.0001 Menaquinol 8 + 0.001831 Nicotinamide adenine dinucleotide + 0.000447 Nicotinamide adenine dinucleotide phosphate + 0.185265 L-Phenylalanine + 0.221055 L-Proline + 0.000223 Pyridoxal 5'-phosphate + 0.000223 Riboflavin C17H20N4O6 + 0.215792 L-Serine + 0.004338 Sulfate + 0.000223 5,6,7,8-Tetrahydrofolate + 0.000223 Thiamine diphosphate + 0.253687 L-Threonine + 0.056843 L-Tryptophan + 0.137896 L-Tyrosine + 0.1 Undecaprenyl-diphospho-N-acetylmuramoyl-(N-acetylglucosamine)-L-ala-D-glu-meso-2,6-diaminopimeloyl-D-ala-D-ala + 0.144104 UTP + 0.423162 L-Valine + 0.000341 Zinc => 53.95 ADP + 53.95 H+ + 53.9457 Phosphate + 0.773903 Diphosphate